Pathway: Limonene and pinene degradation - Mycobacterium tuberculosis variant bovis AF2122/97
KEGG pathway mbo00903
Organism: Mycobacterium tuberculosis variant bovis AF2122/97 (Prokaryotes > Bacteria > Actinomycetota > Mycobacterium)
Derived from the reference map by orthology, which does not show that the pathway is active here.
Class: Metabolism > Metabolism of terpenoids and polyketides

## Reactions
* Perillyl aldehyde => Perillic acid. Perillyl aldehyde + H2O + NAD+ <=> Perillic acid + NADH + H+ (R06366, EC 1.2.1.3). Catalysed by aldehyde dehydrogenase (NAD+): BQ2027_MB0228C, BQ2027_MB0152, aldA (BQ2027_MB0791).
* Limonene-1,2-epoxide => Limonene-1,2-diol. Limonene-1,2-epoxide + H2O <=> Limonene-1,2-diol (R05784, EC 3.3.2.8). Catalysed by limonene-1,2-epoxide hydrolase: ephg (BQ2027_MB2760).
* (4S)-Limonene-1,2-epoxide => (1R,2R,4S)-Limonene-1,2-diol. (4S)-Limonene-1,2-epoxide + H2O <=> (1R,2R,4S)-Limonene-1,2-diol (R09387, EC 3.3.2.8). Catalysed by limonene-1,2-epoxide hydrolase: ephg.
